One subsystem of 2807625.3 (emmamglass/PATHGENN), a genome-scale metabolic model of Staphylococcus sp. SM3655: 7 reactions and 13 genes.
The model file names no subsystems; reactions are grouped by the subsystem or pathway that their identifiers have in BiGG, VMH, KEGG or MetaCyc, so a group may be only a fragment of its pathway.
Identifiers like ene:ENT_01630 are KEGG genes, often of other species, which seem to stand in for this genome's matching genes.

- 1-Alcohol + NAD ⇌ RCHO + NADH + H+ in the cytosol. primary_alcohol:NAD+ oxidoreductase (EC 1.1.1.1, 1.1.1.71), encoded by ene:ENT_01630 or sah:SaurJH1_0643 or reh:H16_B1699 or sau:SA0143.
- H2O + NAD + RCHO ⇌ Fatty acid + NADH + 2 H+ in the cytosol. Aldehyde:NAD+ oxidoreductase (EC 1.2.1.3, 1.2.1.5), encoded by sam:MW1861 or sam:MW2046 or sau:SA0162.
- FAD + Butyryl-CoA ⇌ Crotonyl-CoA + FADH2 in the cytosol. Butanoyl-CoA:oxygen 2-oxidoreductase (EC 1.3.3.6, 1.3.8.1, 1.3.99.-), encoded by csh:Closa_3930.
- FAD + H+ + Glutaryl-CoA ⇌ CO2 + Crotonyl-CoA + FADH2 in the cytosol. Glutaryl-CoA:(acceptor) 2,3-oxidoreductase (decarboxylating) (EC 1.3.99.7), encoded by sas:SAS0209.
- H2O + Crotonyl-CoA ⇌ (S)-3-Hydroxybutyryl-CoA in the cytosol. Probable Enoyl-Coa Hydratase/Isomerase (EC 4.2.1.-, 4.2.1.17, 4.2.1.55), encoded by dex:HWD60_13890.
- NAD + (S)-3-Hydroxybutyryl-CoA ⇌ NADH + H+ + Acetoacetyl-CoA in the cytosol. Long-Chain-3-Hydroxyacyl-Coa Dehydrogenase (EC 1.1.1.211, 1.1.1.35), encoded by suz:MS7_0218.
- 2 Acetyl-CoA ⇌ Acetoacetyl-CoA + CoA in the cytosol. Acetyl-Coa C-Acyltransferase, Putative / 3-Ketoacyl-Coa Thiolase, Putative (EC 2.3.1.9), encoded by sau:SA0534 or saun:SAKOR_00351.

Genes: ene:ENT_01630, sah:SaurJH1_0643, reh:H16_B1699, sau:SA0143, sam:MW1861, sam:MW2046, sau:SA0162, csh:Closa_3930, sau:SA0534, saun:SAKOR_00351, sas:SAS0209, dex:HWD60_13890, suz:MS7_0218

Subsystem: Fatty Acid Degradation